A KEGG organism pathway
Organism: Pectobacterium parmentieri SCC3193 (Prokaryotes > Bacteria > Enterobacteria > Pectobacterium)
The steps and any description are KEGG's general ones. This genome's genes are matched to them by orthology.

Reactions:
  trans-3-Chloro-2-propene-1-ol => trans-3-Chloroallyl aldehyde. trans-3-Chloro-2-propene-1-ol + NAD+ <=> trans-3-Chloroallyl aldehyde + NADH + H+ (R05233, EC 1.1.1.1). Catalysed by S-(hydroxymethyl)glutathione dehydrogenase / alcohol dehydrogenase: W5S_1884; acetaldehyde dehydrogenase / alcohol dehydrogenase: W5S_2228; alcohol dehydrogenase, propanol-preferring: W5S_1196.
  cis-3-Chloro-2-propene-1-ol => cis-3-Chloroallyl aldehyde. cis-3-Chloro-2-propene-1-ol + NAD+ <=> cis-3-Chloroallyl aldehyde + NADH + H+ (R05234, EC 1.1.1.1). Catalysed by S-(hydroxymethyl)glutathione dehydrogenase / alcohol dehydrogenase: W5S_1884; acetaldehyde dehydrogenase / alcohol dehydrogenase: W5S_2228; alcohol dehydrogenase, propanol-preferring: W5S_1196.

The pathway described above: Chloroalkane and chloroalkene degradation - Pectobacterium parmentieri SCC3193
KEGG pathway pec00625
Class: Metabolism > Xenobiotics biodegradation and metabolism
